One subsystem of Lactobacillus pontis UMB0683 21837 8 53 1 (ModelSEED/AGORA2_models), a genome-scale metabolic model of Limosilactobacillus pontis: 4 reactions and 3 genes.
The model file names no subsystems; reactions are grouped by the subsystem or pathway that their identifiers have in BiGG, VMH, KEGG or MetaCyc, so a group may be only a fragment of its pathway.

reaction | equation | compartment | EC | gene rule | PMID
Dihydrouracil Dehydrogenase (NADP) | 5,6-dihydrouracil + NADP+ ⇌ H+ + NADPH + uracil | cytoplasm | 1.3.1.2 | CK797_RS05295 | -
Dihydrothymin Dehydrogenase (NADP) | 5,6-dihydrothymine + NADP+ ⇌ H+ + NADPH + Thymine | cytoplasm | 1.3.1.2 | CK797_RS05295 | -
5-Methylcytosine aminohydrolase | 5-Methylcytosine + H2O + H+ → Ammonium + Thymine | cytoplasm | 3.5.4.1 | CK797_RS06925 | -
pyrimidine nucleoside phosphorylase cytosine | cytosine + alpha-D-Ribose 1-phosphate ⇌ Cytidine + phosphate | cytoplasm | 2.4.2.2 | CK797_RS07550 | -

Genes: CK797_RS05295, CK797_RS06925, CK797_RS07550

Subsystem: Pyrimidine catabolism